One subsystem of SRR9206507.asm1 (Gibbons-Lab/2021_microbiome_course_data), a genome-scale metabolic model of an organism or community that the file does not name: 7 reactions and 8 genes.
The model file names no subsystems; reactions are grouped by the subsystem or pathway that their identifiers have in BiGG, VMH, KEGG or MetaCyc, so a group may be only a fragment of its pathway.

1. Acyl CoA dehydrogenase  decanoyl CoA, EC 1.3.99.3
   Decanoyl CoA + NAD+ <=> Trans-Dec-2-enoyl-CoA + H+ + NADH  (cytosol)
   Genes: k141_36_24

2. Acyl CoA dehydrogenase  dodecanoyl CoA
   Dodecanoyl CoA n C120CoA + NAD+ <=> H+ + NADH + Trans Dodec 2 enoyl CoA  (cytosol)
   Genes: k141_36_24

3. 3 hydroxyacyl CoA dehydratase  3 hydroxydodecanoyl CoA, EC 4.2.1.17, 4.2.1.74
   (S)-3-Hydroxydodecanoyl-CoA <=> H2O + Trans Dodec 2 enoyl CoA  (cytosol)
   Genes: k141_2_39

4. Acyl-CoA dehydrogenase (hexadecanoyl-CoA)
   NAD+ + Palmitoyl-CoA (n-C16:0CoA) <=> H+ + Trans-Hexadec-2-enoyl-CoA + NADH  (cytosol)
   Genes: k141_36_24

5. 3 hydroxyacyl CoA dehydrogenase  acetoacetyl CoA, EC 1.1.1.35
   Acetoacetyl-CoA + H+ + NADH <=> S 3 Hydroxybutyryl CoA + NAD+  (cytosol)

6. 3 hydroxyacyl CoA dehydratase  3 hydroxybutanoyl CoA, EC 4.2.1.150, 4.2.1.17, 4.2.1.55
   S 3 Hydroxybutyryl CoA <=> Crotonoyl-CoA + H2O  (cytosol)
   Genes: k141_2_39

7. B-ketoacyl synthetase (n-C14:0), EC 2.3.1.41
   Acetyl-CoA + 17 H+ + 6 Malonyl CoA + 12 NADPH => 6 CO2 + 7 CoA + 5 H2O + 12 NADP+ + Tetradecanoate (n-C14:0)  (cytosol)
   Genes: (k141_59_10 and k141_69_147 and k141_70_149 and k141_74_41) or (k141_12_308 and k141_30_68 and k141_59_10 and k141_70_149 and k141_74_41)

Genes: k141_36_24, k141_2_39, k141_59_10, k141_69_147, k141_70_149, k141_74_41, k141_12_308, k141_30_68

Subsystem: Lipids